A KEGG organism pathway
Organism: Rhodococcus sp. RCBS9 (Prokaryotes > Bacteria > Actinomycetota > Rhodococcus)
Derived from the reference map by orthology, which does not show that the pathway is active here.
Only part of this genome's gene assignments is listed here.

Genes:
rplJ (P0M12_20965): large subunit ribosomal protein L10 [K02864]
rplK (P0M12_20950): large subunit ribosomal protein L11 [K02867]
rplN (P0M12_21670): large subunit ribosomal protein L14 [K02874]
rplO (P0M12_21715): large subunit ribosomal protein L15 [K02876]
rplP (P0M12_21655): large subunit ribosomal protein L16 [K02878]
rplR (P0M12_21700): large subunit ribosomal protein L18 [K02881]
rplT (P0M12_28185): large subunit ribosomal protein L20 [K02887]
rplU (P0M12_00915): large subunit ribosomal protein L21 [K02888]
rplW (P0M12_21630): large subunit ribosomal protein L23 [K02892]
rplX (P0M12_21675): large subunit ribosomal protein L24 [K02895]
rpmA (P0M12_00910): large subunit ribosomal protein L27 [K02899]
rpmB (P0M12_04095): large subunit ribosomal protein L28 [K02902]
rpmB (P0M12_24130): large subunit ribosomal protein L28 [K02902]
rpmC (P0M12_21660): large subunit ribosomal protein L29 [K02904]
rplC (P0M12_21620): large subunit ribosomal protein L3 [K02906]
rpmD (P0M12_21710): large subunit ribosomal protein L30 [K02907]
rpmG (P0M12_04100): large subunit ribosomal protein L33 [K02913]
rpmG (P0M12_20920): large subunit ribosomal protein L33 [K02913]
rpmH (P0M12_12200): large subunit ribosomal protein L34 [K02914]
rpmJ (P0M12_21740): large subunit ribosomal protein L36 [K02919]
rplE (P0M12_21680): large subunit ribosomal protein L5 [K02931]
rplL (P0M12_20970): large subunit ribosomal protein L7/L12 [K02935]
rplI (P0M12_11320): large subunit ribosomal protein L9 [K02939]
rpsA (P0M12_28280): small subunit ribosomal protein S1 [K02945]
rpsL (P0M12_21170): small subunit ribosomal protein S12 [K02950]
rpsP (P0M12_24235): small subunit ribosomal protein S16 [K02959]
rpsQ (P0M12_21665): small subunit ribosomal protein S17 [K02961]
rpsR (P0M12_04110): small subunit ribosomal protein S18 [K02963]
rpsR (P0M12_11325): small subunit ribosomal protein S18 [K02963]
rpsS (P0M12_21640): small subunit ribosomal protein S19 [K02965]
rpsB (P0M12_24635): small subunit ribosomal protein S2 [K02967]
rpsC (P0M12_21650): small subunit ribosomal protein S3 [K02982]
rpsD (P0M12_21755): small subunit ribosomal protein S4 [K02986]
rpsE (P0M12_21705): small subunit ribosomal protein S5 [K02988]
rpsF (P0M12_11335): small subunit ribosomal protein S6 [K02990]
rpsG (P0M12_21175): small subunit ribosomal protein S7 [K02992]
rpsH (P0M12_21690): small subunit ribosomal protein S8 [K02994]
rpsI (P0M12_21835): small subunit ribosomal protein S9 [K02996]

Name of this pathway: Ribosome - Rhodococcus sp. RCBS9
KEGG pathway rhrc03010
Class: Genetic Information Processing > Translation
